AGORA2 Lactococcus lactis subsp lactis IO 1: Ubiquinone and other terpenoid-quinone biosynthesis
Organism: Lactococcus lactis subsp lactis IO 1
24 reactions and 7 genes.
Reactions are grouped by the subsystem they have in other AGORA2 strains.

- chorismate => 4-hydroxybenzoate + Pyruvate in the cytoplasm. Chorismate pyruvate lyase (EC 4.1.3.40), no gene assigned.
- 4-hydroxybenzoate + all-trans-Octaprenyl diphosphate => 3-Octaprenyl-4-hydroxybenzoate + Diphosphate in the cytoplasm. Hydroxybenzoate octaprenyltransferase (EC 2.5.1.39), no gene assigned.
- 3-Octaprenyl-4-hydroxybenzoate + H+ => 2-Octaprenylphenol + CO2 in the cytoplasm. Octaprenyl-hydroxybenzoate decarboxylase (EC 4.1.1.-), no gene assigned.
- 2-Octaprenylphenol + 2 ATP + 3 H2O + NAD+ => 2-Octaprenyl-6-hydroxyphenol + 2 ADP + 3 H+ + NADH + 2 phosphate in the cytoplasm. 2-Octaprenylphenol hydroxylase (anaerobic), no gene assigned.
- 2-Octaprenyl-6-hydroxyphenol + S-Adenosyl-L-methionine => 2-Octaprenyl-6-methoxyphenol + S-Adenosyl-L-homocysteine + H+ in the cytoplasm. 2-octaprenyl-6-hydroxyphenol methylase (EC 2.1.1.222, 2.1.1.64), no gene assigned.
- 2-Octaprenyl-6-methoxyphenol + 2 ATP + 3 H2O + NAD+ => 2-Octaprenyl-6-methoxy-1,4-benzoquinol + 2 ADP + 3 H+ + NADH + 2 phosphate in the cytoplasm. 2-octaprenyl-6-methoxyphenol hydroxylase (anaerobic) (EC 1.14.13.-), no gene assigned.
- 2-Octaprenyl-6-methoxy-1,4-benzoquinol + S-Adenosyl-L-methionine => 2-Octaprenyl-3-methyl-6-methoxy- 1,4-benzoquinol + S-Adenosyl-L-homocysteine + H+ in the cytoplasm. 2-Octaprenyl-6-methoxy-benzoquinol methylase (EC 2.1.1.201), no gene assigned.
- 2-Octaprenyl-3-methyl-6-methoxy- 1,4-benzoquinol + 2 ATP + 3 H2O + NAD+ => 2-Octaprenyl-3-methyl-5-hydroxy-6-methoxy-1,4-benzoquinol + 2 ADP + 3 H+ + NADH + 2 phosphate in the cytoplasm. 2-Octaprenyl-3-methyl-6-methoxy-1,4-benzoquinol hydroxylase (anaerobic) (EC 1.14.13.-), no gene assigned.
- 2-Octaprenyl-3-methyl-5-hydroxy-6-methoxy-1,4-benzoquinol + S-Adenosyl-L-methionine => S-Adenosyl-L-homocysteine + H+ + Ubiquinol-8 in the cytoplasm. 3-Dimethylubiquinonol 3-methyltransferase (EC 2.1.1.64), no gene assigned.
- S-Adenosyl-L-homocysteine + Menaquinol 7 + NADP+ => 2-Demethylmenaquinone 7 + S-Adenosyl-L-methionine + NADPH in the cytoplasm. S-adenosylmethione,2-demthylmenaquinone methyltransferase (menaquinone 7), no gene assigned.
- 2-Demethylmenaquinone 7 + CO2 + NADH + Diphosphate => 1,4-Dihydroxy-2-naphthoate + all-trans-Heptaprenyl diphosphate + NAD+ in the cytoplasm. 1,4-dihydroxy-2-naphthoate polyprenyltransferase (EC 2.5.1.74), no gene assigned.
- 1,4-Dihydroxy-2-naphthoate + all-trans-Octaprenyl diphosphate => 2-Demethylmenaquinone 8 + CO2 + H+ + Diphosphate in the cytoplasm. 1,4-dihydroxy-2-naphthoate octaprenyltransferase, no gene assigned.
- 2-Demethylmenaquinone 8 + S-Adenosyl-L-methionine <=> S-Adenosyl-L-homocysteine + H+ + Menaquinone 8 in the cytoplasm. S-adenosylmethione:2-demthylmenaquinone methyltransferase (menaquinone 8), no gene assigned.
- 1,4-Dihydroxy-2-naphthoate + H+ + all-trans-Octaprenyl diphosphate => 2-Demethylmenaquinol 8 + CO2 + Diphosphate in the cytoplasm. 1,4-dihydroxy-2-naphthoate octaprenyltransferase (EC 2.5.1.74), no gene assigned.
- 2-Demethylmenaquinol 8 + S-Adenosyl-L-methionine => S-Adenosyl-L-homocysteine + H+ + Menaquinol 8 in the cytoplasm. S-adenosylmethione:2-demthylmenaquinole methyltransferase (menaquinone 8) (EC 2.1.1.163), no gene assigned.
- 2-Oxoglutarate + H+ + Isochorismate <=> 2-Succinyl-6-hydroxy-2,4-cyclohexadiene-1-carboxylate + CO2 + Pyruvate in the cytoplasm. 2 succinyl 6 hydroxy 2 4 cyclohexadiene 1 carboxylate synthase (EC 4.2.99.20, 2.2.1.9), no gene assigned.
- 2-Succinyl-6-hydroxy-2,4-cyclohexadiene-1-carboxylate => H2O + o-Succinylbenzoate in the cytoplasm. O-succinylbenzoate-CoA synthase (EC 4.2.1.-), encoded by 1046624.4.687.peg.
- ATP + CoA + o-Succinylbenzoate => AMP + Diphosphate + O-Succinylbenzoyl-CoA in the cytoplasm. o-succinylbenzoate-CoA ligase (EC 6.2.1.26), encoded by 1046624.4.688.peg.
- H+ + O-Succinylbenzoyl-CoA => 1,4-Dihydroxy-2-naphthoyl-CoA + H2O in the cytoplasm. 1,4-dihydroxy-2-naphthoyl-CoA synthase, encoded by LILO_RS03540.
- 1,4-Dihydroxy-2-naphthoyl-CoA + H2O => CoA + 1,4-Dihydroxy-2-naphthoate + H+ in the cytoplasm. 1,4-dihydroxy-2-naphthoyl-CoA hydrolase, no gene assigned.
- O-Succinylbenzoyl-CoA => CoA + 1,4-Dihydroxy-2-naphthoate in the cytoplasm. naphthoate synthase (EC 4.1.3.36), encoded by 1046624.4.689.peg.
- chorismate <=> Isochorismate in the cytoplasm. isochorismate synthase (EC 5.4.99.6), encoded by LILO_RS03555 or LILO_RS03555.
- 2-Oxoglutarate + H+ + Isochorismate => 2-Succinyl-5-enolpyruvyl-6-hydroxy-3-cyclohexene-1-carboxylate + CO2 in the cytoplasm. 2-succinyl-5-enolpyruvyl-6-hydroxy-3-cyclohexene-1-carboxylic-acid synthase (EC 2.2.1.9), encoded by 1046624.4.692.peg.
- 2-Succinyl-5-enolpyruvyl-6-hydroxy-3-cyclohexene-1-carboxylate => 2-Succinyl-6-hydroxy-2,4-cyclohexadiene-1-carboxylate + Pyruvate in the cytoplasm. 2-succinyl-6-hydroxy-2,4-cyclohexadiene-1-carboxylate synthase (EC 4.2.99.20), encoded by 1046624.4.691.peg.

Genes: LILO_RS03540, LILO_RS03555, 1046624.4.689.peg, 1046624.4.692.peg, 1046624.4.691.peg, 1046624.4.688.peg, 1046624.4.687.peg